One subsystem of AGORA2 Escherichia coli 2875150, a genome-scale metabolic model of Escherichia coli 2875150, version 2.01: 1160 reactions (part 2 of 6).

reaction | equation | compartment | EC | gene rule | PMID
Adenosylcobalamin diffusion extracellular to periplasm | Adenosylcobalamin [extracellular space] ⇌ Adenosylcobalamin [periplasm] | several | - | - | -
Adenosylcobalamin transport via ABC system, periplasmatic | Adenosylcobalamin [periplasm] + ATP [cytosol] + H2O [cytosol] → Adenosylcobalamin [cytosol] + ADP [cytosol] + H+ [cytosol] + phosphate [cytosol] | several | - | - | -
Release of B12 by SIMPle Diffusion, periplasmatic | Adenosylcobalamin [cytosol] → Adenosylcobalamin [periplasm] | several | - | - | -
2-Oxoglutarate diffusion extracellular to periplasm | 2-Oxoglutarate [extracellular space] ⇌ 2-Oxoglutarate [periplasm] | several | - | - | -
2-oxoglutarate reversible transport via symport, periplasmatic | 2-Oxoglutarate [periplasm] + H+ [periplasm] ⇌ 2-Oxoglutarate [cytosol] + H+ [cytosol] | several | - | - | -
L-alanyl-L-aspartate diffusion extracellular to periplasm | L-alanyl-L-aspartate [extracellular space] ⇌ L-alanyl-L-aspartate [periplasm] | several | - | - | -
L-alanyl-L-aspartate transport via ABC system, periplasmatic | L-alanyl-L-aspartate [periplasm] + ATP [cytosol] + H2O [cytosol] → ADP [cytosol] + L-alanyl-L-aspartate [cytosol] + H+ [cytosol] + phosphate [cytosol] | several | - | - | -
L-alanyl-L-glutamine diffusion extracellular to periplasm | L-alanyl-L-glutamine [extracellular space] ⇌ L-alanyl-L-glutamine [periplasm] | several | - | - | -
L-alanyl-L-glutamine transport via ABC system, periplasmatic | L-alanyl-L-glutamine [periplasm] + ATP [cytosol] + H2O [cytosol] → ADP [cytosol] + L-alanyl-L-glutamine [cytosol] + H+ [cytosol] + phosphate [cytosol] | several | - | - | -
L-alanyl-L-glutamate diffusion extracellular to periplasm | L-alanyl-L-glutamate [extracellular space] ⇌ L-alanyl-L-glutamate [periplasm] | several | - | - | -
L-alanyl-L-glutamate transport via ABC system, periplasmatic | L-alanyl-L-glutamate [periplasm] + ATP [cytosol] + H2O [cytosol] → ADP [cytosol] + L-alanyl-L-glutamate [cytosol] + H+ [cytosol] + phosphate [cytosol] | several | - | - | -
L-alanylglycine diffusion extracellular to periplasm | L-alanylglycine [extracellular space] ⇌ L-alanylglycine [periplasm] | several | - | - | -
L-alanylglycine transport via ABC system, periplasmatic | L-alanylglycine [periplasm] + ATP [cytosol] + H2O [cytosol] → ADP [cytosol] + L-alanylglycine [cytosol] + H+ [cytosol] + phosphate [cytosol] | several | - | - | -
L-alanyl-L-histidine diffusion extracellular to periplasm | L-alanyl-L-histidine [extracellular space] ⇌ L-alanyl-L-histidine [periplasm] | several | - | - | -
L-alanyl-L-histidine transport via ABC system, periplasmatic | L-alanyl-L-histidine [periplasm] + ATP [cytosol] + H2O [cytosol] → ADP [cytosol] + L-alanyl-L-histidine [cytosol] + H+ [cytosol] + phosphate [cytosol] | several | - | - | -
L-alanyl-L-leucine diffusion extracellular to periplasm | L-alanyl-L-leucine [extracellular space] ⇌ L-alanyl-L-leucine [periplasm] | several | - | - | -
L-alanyl-L-leucine transport via ABC system, periplasmatic | L-alanyl-L-leucine [periplasm] + ATP [cytosol] + H2O [cytosol] → ADP [cytosol] + L-alanyl-L-leucine [cytosol] + H+ [cytosol] + phosphate [cytosol] | several | - | - | -
L-alanyl-L-threonine diffusion extracellular to periplasm | L-alanyl-L-threonine [extracellular space] ⇌ L-alanyl-L-threonine [periplasm] | several | - | - | -
L-alanyl-L-threonine transport via ABC system, periplasmatic | L-alanyl-L-threonine [periplasm] + ATP [cytosol] + H2O [cytosol] → ADP [cytosol] + L-alanyl-L-threonine [cytosol] + H+ [cytosol] + phosphate [cytosol] | several | - | - | -
D-alanine diffusion extracellular to periplasm | D-alanine [extracellular space] ⇌ D-alanine [periplasm] | several | - | - | -
D-Alanine Transport via Proton Symport, periplasmatic | D-alanine [periplasm] + H+ [periplasm] ⇌ D-alanine [cytosol] + H+ [cytosol] | several | - | - | -
L-alanine diffusion extracellular to periplasm | L-alanine [extracellular space] ⇌ L-alanine [periplasm] | several | - | - | -
Transport of Alanine via Pat4, periplasmatic | L-alanine [periplasm] ⇌ L-alanine [cytosol] | several | - | - | -
L-alanine transport in via proton symport, periplasmatic | L-alanine [periplasm] + H+ [periplasm] → L-alanine [cytosol] + H+ [cytosol] | several | - | - | -
Allantoin diffusion extracellular to periplasm | Allantoin [extracellular space] ⇌ Allantoin [periplasm] | several | - | - | -
Allatoin transport in via proton symport, periplasmatic | Allantoin [periplasm] + H+ [periplasm] ⇌ Allantoin [cytosol] + H+ [cytosol] | several | - | - | -
4-Hydroxyalprazolam Glucuronide diffusion extracellular to periplasm | 4-Hydroxyalprazolam Glucuronide [extracellular space] ⇌ 4-Hydroxyalprazolam Glucuronide [periplasm] | several | - | - | -
Glucuronate transport in via proton symport 4-Hydroxyalprazolam Glucuronide, periplasmatic | 4-Hydroxyalprazolam Glucuronide [periplasm] + H+ [periplasm] → 4-Hydroxyalprazolam Glucuronide [cytosol] + H+ [cytosol] | several | - | - | -
beta-glucuronidase reaction product export 4-Hydroxyalprazolam, periplasmatic | 4-Hydroxyalprazolam [cytosol] → 4-Hydroxyalprazolam [periplasm] | several | - | - | -
4-Hydroxyalprazolam diffusion extracellular to periplasm | 4-Hydroxyalprazolam [extracellular space] ⇌ 4-Hydroxyalprazolam [periplasm] | several | - | - | -
Alpha-Hydroxyalprazolam Glucuronide diffusion extracellular to periplasm | Alpha-Hydroxyalprazolam Glucuronide [extracellular space] ⇌ Alpha-Hydroxyalprazolam Glucuronide [periplasm] | several | - | - | -
Glucuronate transport in via proton symport Alpha-Hydroxyalprazolam Glucuronide, periplasmatic | Alpha-Hydroxyalprazolam Glucuronide [periplasm] + H+ [periplasm] → Alpha-Hydroxyalprazolam Glucuronide [cytosol] + H+ [cytosol] | several | - | - | -
beta-glucuronidase reaction product export Alpha-Hydroxyalprazolam, periplasmatic | Alpha-Hydroxyalprazolam [cytosol] → Alpha-Hydroxyalprazolam [periplasm] | several | - | - | -
Alpha-Hydroxyalprazolam diffusion extracellular to periplasm | Alpha-Hydroxyalprazolam [extracellular space] ⇌ Alpha-Hydroxyalprazolam [periplasm] | several | - | - | -
Desmethylalfentanil Glucuronide (AM14 Glucuronide) diffusion extracellular to periplasm | Desmethylalfentanil Glucuronide (AM14 Glucuronide) [extracellular space] ⇌ Desmethylalfentanil Glucuronide (AM14 Glucuronide) [periplasm] | several | - | - | -
Glucuronate transport in via proton symport Desmethylalfentanil Glucuronide (AM14 Glucuronide), periplasmatic | Desmethylalfentanil Glucuronide (AM14 Glucuronide) [periplasm] + H+ [periplasm] → Desmethylalfentanil Glucuronide (AM14 Glucuronide) [cytosol] + H+ [cytosol] | several | - | - | -
beta-glucuronidase reaction product export Desmethylalfentanil (AM14), periplasmatic | Desmethylalfentanil (AM14) [cytosol] → Desmethylalfentanil (AM14) [periplasm] | several | - | - | -
Desmethylalfentanil (AM14) diffusion extracellular to periplasm | Desmethylalfentanil (AM14) [extracellular space] ⇌ Desmethylalfentanil (AM14) [periplasm] | several | - | - | -
beta-glucuronidase reaction product export AM1c (cyclosporine), periplasmatic | AM1c (cyclosporine) [cytosol] → AM1c (cyclosporine) [periplasm] | several | - | - | -
AM1c (cyclosporine) diffusion extracellular to periplasm | AM1c (cyclosporine) [extracellular space] ⇌ AM1c (cyclosporine) [periplasm] | several | - | - | -
AM1c-glucuronide (cyclosporine) diffusion extracellular to periplasm | AM1c-glucuronide (cyclosporine) [extracellular space] ⇌ AM1c-glucuronide (cyclosporine) [periplasm] | several | - | - | -
Glucuronate transport in via proton symport AM1c-glucuronide (cyclosporine), periplasmatic | AM1c-glucuronide (cyclosporine) [periplasm] + H+ [periplasm] → AM1c-glucuronide (cyclosporine) [cytosol] + H+ [cytosol] | several | - | - | -
N-(4-Hydroxyphenyl)Propanamide Glucuronide (AM5 Glucuronide) diffusion extracellular to periplasm | N-(4-Hydroxyphenyl)Propanamide Glucuronide (AM5 Glucuronide) [extracellular space] ⇌ N-(4-Hydroxyphenyl)Propanamide Glucuronide (AM5 Glucuronide) [periplasm] | several | - | - | -
Glucuronate transport in via proton symport N-(4-Hydroxyphenyl)Propanamide Glucuronide (AM5 Glucuronide), periplasmatic | N-(4-Hydroxyphenyl)Propanamide Glucuronide (AM5 Glucuronide) [periplasm] + H+ [periplasm] → N-(4-Hydroxyphenyl)Propanamide Glucuronide (AM5 Glucuronide) [cytosol] + H+ [cytosol] | several | - | - | -
beta-glucuronidase reaction product export N-(4-Hydroxyphenyl)Propanamide (AM5), periplasmatic | N-(4-Hydroxyphenyl)Propanamide (AM5) [cytosol] → N-(4-Hydroxyphenyl)Propanamide (AM5) [periplasm] | several | - | - | -
N-(4-Hydroxyphenyl)Propanamide (AM5) diffusion extracellular to periplasm | N-(4-Hydroxyphenyl)Propanamide (AM5) [extracellular space] ⇌ N-(4-Hydroxyphenyl)Propanamide (AM5) [periplasm] | several | - | - | -
Desmethylnoralfentanil Glucuronide (AM6 Glucuronide) diffusion extracellular to periplasm | Desmethylnoralfentanil Glucuronide (AM6 Glucuronide) [extracellular space] ⇌ Desmethylnoralfentanil Glucuronide (AM6 Glucuronide) [periplasm] | several | - | - | -
Glucuronate transport in via proton symport Desmethylnoralfentanil Glucuronide (AM6 Glucuronide), periplasmatic | Desmethylnoralfentanil Glucuronide (AM6 Glucuronide) [periplasm] + H+ [periplasm] → Desmethylnoralfentanil Glucuronide (AM6 Glucuronide) [cytosol] + H+ [cytosol] | several | - | - | -
beta-glucuronidase reaction product export Desmethylnoralfentanil (AM6), periplasmatic | Desmethylnoralfentanil (AM6) [cytosol] → Desmethylnoralfentanil (AM6) [periplasm] | several | - | - | -
Desmethylnoralfentanil (AM6) diffusion extracellular to periplasm | Desmethylnoralfentanil (AM6) [extracellular space] ⇌ Desmethylnoralfentanil (AM6) [periplasm] | several | - | - | -
Carboxylamiodarone Glucuronide (M19) diffusion extracellular to periplasm | Carboxylamiodarone Glucuronide (M19) [extracellular space] ⇌ Carboxylamiodarone Glucuronide (M19) [periplasm] | several | - | - | -
Glucuronate transport in via proton symport Carboxylamiodarone Glucuronide (M19), periplasmatic | Carboxylamiodarone Glucuronide (M19) [periplasm] + H+ [periplasm] → Carboxylamiodarone Glucuronide (M19) [cytosol] + H+ [cytosol] | several | - | - | -
beta-glucuronidase reaction product export Carboxylamiodarone (M12), periplasmatic | Carboxylamiodarone (M12) [cytosol] → Carboxylamiodarone (M12) [periplasm] | several | - | - | -
Carboxylamiodarone (M12) diffusion extracellular to periplasm | Carboxylamiodarone (M12) [extracellular space] ⇌ Carboxylamiodarone (M12) [periplasm] | several | - | - | -
Amiodarone Glucuronide (M16) diffusion extracellular to periplasm | Amiodarone Glucuronide (M16) [extracellular space] ⇌ Amiodarone Glucuronide (M16) [periplasm] | several | - | - | -
Glucuronate transport in via proton symport Amiodarone Glucuronide (M16), periplasmatic | Amiodarone Glucuronide (M16) [periplasm] + H+ [periplasm] → Amiodarone Glucuronide (M16) [cytosol] + H+ [cytosol] | several | - | - | -
beta-glucuronidase reaction product export Amiodarone, periplasmatic | Amiodarone [cytosol] → Amiodarone [periplasm] | several | - | - | -
Amiodarone diffusion extracellular to periplasm | Amiodarone [extracellular space] ⇌ Amiodarone [periplasm] | several | - | - | -
Amantadine M6 Glucuronide diffusion extracellular to periplasm | Amantadine M6 Glucuronide [extracellular space] ⇌ Amantadine M6 Glucuronide [periplasm] | several | - | - | -
Glucuronate transport in via proton symport Amantadine M6 Glucuronide, periplasmatic | Amantadine M6 Glucuronide [periplasm] + H+ [periplasm] → Amantadine M6 Glucuronide [cytosol] + H+ [cytosol] | several | - | - | -
beta-glucuronidase reaction product export Oxidation Product Of M3 M6, periplasmatic | Oxidation Product Of M3 M6 [cytosol] → Oxidation Product Of M3 M6 [periplasm] | several | - | - | -
Oxidation Product Of M3 M6 diffusion extracellular to periplasm | Oxidation Product Of M3 M6 [extracellular space] ⇌ Oxidation Product Of M3 M6 [periplasm] | several | - | - | -
4-Aminobenzoylglycine Glucuronide diffusion extracellular to periplasm | 4-Aminobenzoylglycine Glucuronide [extracellular space] ⇌ 4-Aminobenzoylglycine Glucuronide [periplasm] | several | - | - | -
Glucuronate transport in via proton symport 4-Aminobenzoylglycine Glucuronide, periplasmatic | 4-Aminobenzoylglycine Glucuronide [periplasm] + H+ [periplasm] → 4-Aminobenzoylglycine Glucuronide [cytosol] + H+ [cytosol] | several | - | - | -
beta-glucuronidase reaction product export 4-Aminobenzoylglycine, periplasmatic | 4-Aminobenzoylglycine [cytosol] → 4-Aminobenzoylglycine [periplasm] | several | - | - | -
4-Aminobenzoylglycine diffusion extracellular to periplasm | 4-Aminobenzoylglycine [extracellular space] ⇌ 4-Aminobenzoylglycine [periplasm] | several | - | - | -
7-Amino Nitrozepam diffusion extracellular to periplasm | 7-Amino Nitrozepam [extracellular space] ⇌ 7-Amino Nitrozepam [periplasm] | several | - | - | -
L-arabinose diffusion extracellular to periplasm | L-arabinose [extracellular space] ⇌ L-arabinose [periplasm] | several | - | - | -
L-arabinose transport via ABC system, periplasmatic | L-arabinose [periplasm] + ATP [cytosol] + H2O [cytosol] → ADP [cytosol] + L-arabinose [cytosol] + H+ [cytosol] + phosphate [cytosol] | several | 3.6.3.17 | - | -
L-arabinose transport via proton symport, periplasmatic | L-arabinose [periplasm] + H+ [periplasm] ⇌ L-arabinose [cytosol] + H+ [cytosol] | several | - | - | -
Arbutin diffusion extracellular to periplasm | Arbutin [extracellular space] ⇌ Arbutin [periplasm] | several | - | - | -
arbutin transport via PEP:Pyr PTS, periplasmatic | Arbutin [periplasm] + Phosphoenolpyruvate [cytosol] → Arbutin 6-phosphate [cytosol] + Pyruvate [cytosol] | several | - | - | -
L-arginine diffusion extracellular to periplasm | L-arginine [extracellular space] ⇌ L-arginine [periplasm] | several | - | - | -
Y+Lat2 Utilized Transport, periplasmatic | L-arginine [periplasm] + Ornithine [cytosol] ⇌ L-arginine [cytosol] + Ornithine [periplasm] | several | - | - | -
ornithine transport via ABC system, periplasmatic | ATP [cytosol] + H2O [cytosol] + Ornithine [periplasm] → ADP [cytosol] + H+ [cytosol] + Ornithine [cytosol] + phosphate [cytosol] | several | 3.6.3.21 | - | -
putrescine/ornithine antiporter, periplasmatic | Ornithine [cytosol] + Putrescine [periplasm] ⇌ Ornithine [periplasm] + Putrescine [cytosol] | several | - | - | -
Ornithine diffusion extracellular to periplasm | Ornithine [extracellular space] ⇌ Ornithine [periplasm] | several | - | - | -
putrescine excretion (cytosol to extracellular), periplasmatic | Putrescine [cytosol] → Putrescine [periplasm] | several | - | - | -
Putrescine-ABC transport, periplasmatic | ATP [cytosol] + H2O [cytosol] + Putrescine [periplasm] → ADP [cytosol] + H+ [cytosol] + phosphate [cytosol] + Putrescine [cytosol] | several | 3.6.3.31 | - | -
putrescine transport in via proton symport, periplasmatic | H+ [periplasm] + Putrescine [periplasm] → H+ [cytosol] + Putrescine [cytosol] | several | - | - | -
Putrescine diffusion extracellular to periplasm | Putrescine [extracellular space] ⇌ Putrescine [periplasm] | several | - | - | -
L-asparagine diffusion extracellular to periplasm | L-asparagine [extracellular space] ⇌ L-asparagine [periplasm] | several | - | - | -
L-asparagine reversible transport via proton symport, periplasmatic | L-asparagine [periplasm] + H+ [periplasm] ⇌ L-asparagine [cytosol] + H+ [cytosol] | several | - | - | -
arsenite diffusion extracellular to periplasm | arsenite [extracellular space] ⇌ arsenite [periplasm] | several | - | - | -
arsenite transport via diffusion, periplasmatic | arsenite [periplasm] ⇌ arsenite [cytosol] | several | - | - | -
arsenate diffusion extracellular to periplasm | arsenate [extracellular space] ⇌ arsenate [periplasm] | several | - | - | -
Arsenate transport via permease, periplasmatic | arsenate [periplasm] ⇌ arsenate [cytosol] | several | - | - | -
L-aspartate diffusion extracellular to periplasm | L-aspartate [extracellular space] ⇌ L-aspartate [periplasm] | several | - | - | -
L-aspartate transport via ABC system, periplasmatic | L-aspartate [periplasm] + ATP [cytosol] + H2O [cytosol] → ADP [cytosol] + L-aspartate [cytosol] + H+ [cytosol] + phosphate [cytosol] | several | 3.6.3.21 | - | -
Aspartate transport via proton symport (2 H) irreversible, periplasmatic | L-aspartate [periplasm] + 2 H+ [periplasm] → L-aspartate [cytosol] + 2 H+ [cytosol] | several | - | - | -
L-asparate transport via proton symport (3 H), periplasmatic | L-aspartate [periplasm] + 3 H+ [periplasm] → L-aspartate [cytosol] + 3 H+ [cytosol] | several | - | - | -
beta-glucuronidase reaction product export atorvastatin-acid, periplasmatic | atorvastatin-acid [cytosol] → atorvastatin-acid [periplasm] | several | - | - | -
atorvastatin-acid diffusion extracellular to periplasm | atorvastatin-acid [extracellular space] ⇌ atorvastatin-acid [periplasm] | several | - | - | -
atorvastatin-acyl-glucuronide / G2 diffusion extracellular to periplasm | atorvastatin-acyl-glucuronide / G2 [extracellular space] ⇌ atorvastatin-acyl-glucuronide / G2 [periplasm] | several | - | - | -
Glucuronate transport in via proton symport atorvastatin-acyl-glucuronide / G2, periplasmatic | atorvastatin-acyl-glucuronide / G2 [periplasm] + H+ [periplasm] → atorvastatin-acyl-glucuronide / G2 [cytosol] + H+ [cytosol] | several | - | - | -
atorvastatin-ether-glucuronide -G1 diffusion extracellular to periplasm | atorvastatin-ether-glucuronide -G1 [extracellular space] ⇌ atorvastatin-ether-glucuronide -G1 [periplasm] | several | - | - | -
Glucuronate transport in via proton symport atorvastatin-ether-glucuronide -G1, periplasmatic | atorvastatin-ether-glucuronide -G1 [periplasm] + H+ [periplasm] → atorvastatin-ether-glucuronide -G1 [cytosol] + H+ [cytosol] | several | - | - | -
atorvastatin-lactone-ether-glucuronide / G3 diffusion extracellular to periplasm | atorvastatin-lactone-ether-glucuronide / G3 [extracellular space] ⇌ atorvastatin-lactone-ether-glucuronide / G3 [periplasm] | several | - | - | -
Glucuronate transport in via proton symport atorvastatin-lactone-ether-glucuronide / G3, periplasmatic | atorvastatin-lactone-ether-glucuronide / G3 [periplasm] + H+ [periplasm] → atorvastatin-lactone-ether-glucuronide / G3 [cytosol] + H+ [cytosol] | several | - | - | -
beta-glucuronidase reaction product export atorvastatin-lactone, periplasmatic | atorvastatin-lactone [cytosol] → atorvastatin-lactone [periplasm] | several | - | - | -
atorvastatin-lactone diffusion extracellular to periplasm | atorvastatin-lactone [extracellular space] ⇌ atorvastatin-lactone [periplasm] | several | - | - | -
Bis-(P-Hydroxy-Phenyl)-Pyridyl-2-Methane Glucuronide diffusion extracellular to periplasm | Bis-(P-Hydroxy-Phenyl)-Pyridyl-2-Methane Glucuronide [extracellular space] ⇌ Bis-(P-Hydroxy-Phenyl)-Pyridyl-2-Methane Glucuronide [periplasm] | several | - | - | -
Glucuronate transport in via proton symport Bis-(P-Hydroxy-Phenyl)-Pyridyl-2-Methane Glucuronide, periplasmatic | Bis-(P-Hydroxy-Phenyl)-Pyridyl-2-Methane Glucuronide [periplasm] + H+ [periplasm] → Bis-(P-Hydroxy-Phenyl)-Pyridyl-2-Methane Glucuronide [cytosol] + H+ [cytosol] | several | - | - | -
beta-glucuronidase reaction product export (Bis-(P-Hydroxyphenyl)-Pyridyl-2-Methane, periplasmatic | (Bis-(P-Hydroxyphenyl)-Pyridyl-2-Methane [cytosol] → (Bis-(P-Hydroxyphenyl)-Pyridyl-2-Methane [periplasm] | several | - | - | -
(Bis-(P-Hydroxyphenyl)-Pyridyl-2-Methane diffusion extracellular to periplasm | (Bis-(P-Hydroxyphenyl)-Pyridyl-2-Methane [extracellular space] ⇌ (Bis-(P-Hydroxyphenyl)-Pyridyl-2-Methane [periplasm] | several | - | - | -
beta-glucuronidase reaction product export BILR 355, periplasmatic | BILR 355 [cytosol] → BILR 355 [periplasm] | several | - | - | -
BILR 355 diffusion extracellular to periplasm | BILR 355 [extracellular space] ⇌ BILR 355 [periplasm] | several | - | - | -
BILR M10 diffusion extracellular to periplasm | BILR M10 [extracellular space] ⇌ BILR M10 [periplasm] | several | - | - | -
Glucuronate transport in via proton symport BILR M10, periplasmatic | BILR M10 [periplasm] + H+ [periplasm] → BILR M10 [cytosol] + H+ [cytosol] | several | - | - | -
BILR M12 diffusion extracellular to periplasm | BILR M12 [extracellular space] ⇌ BILR M12 [periplasm] | several | - | - | -
Glucuronate transport in via proton symport BILR M12, periplasmatic | BILR M12 [periplasm] + H+ [periplasm] → BILR M12 [cytosol] + H+ [cytosol] | several | - | - | -
beta-glucuronidase reaction product export BILR M14, periplasmatic | BILR M14 [cytosol] → BILR M14 [periplasm] | several | - | - | -
BILR M14 diffusion extracellular to periplasm | BILR M14 [extracellular space] ⇌ BILR M14 [periplasm] | several | - | - | -
BILR M15 diffusion extracellular to periplasm | BILR M15 [extracellular space] ⇌ BILR M15 [periplasm] | several | - | - | -
Glucuronate transport in via proton symport BILR M15, periplasmatic | BILR M15 [periplasm] + H+ [periplasm] → BILR M15 [cytosol] + H+ [cytosol] | several | - | - | -
BILR M16 diffusion extracellular to periplasm | BILR M16 [extracellular space] ⇌ BILR M16 [periplasm] | several | - | - | -
Glucuronate transport in via proton symport BILR M16, periplasmatic | BILR M16 [periplasm] + H+ [periplasm] → BILR M16 [cytosol] + H+ [cytosol] | several | - | - | -
beta-glucuronidase reaction product export BILR M7, periplasmatic | BILR M7 [cytosol] → BILR M7 [periplasm] | several | - | - | -
BILR M7 diffusion extracellular to periplasm | BILR M7 [extracellular space] ⇌ BILR M7 [periplasm] | several | - | - | -
Bosentan Glucuronide diffusion extracellular to periplasm | Bosentan Glucuronide [extracellular space] ⇌ Bosentan Glucuronide [periplasm] | several | - | - | -
Glucuronate transport in via proton symport Bosentan Glucuronide, periplasmatic | Bosentan Glucuronide [periplasm] + H+ [periplasm] → Bosentan Glucuronide [cytosol] + H+ [cytosol] | several | - | - | -
beta-glucuronidase reaction product export Bosentan, periplasmatic | Bosentan [cytosol] → Bosentan [periplasm] | several | - | - | -
Bosentan diffusion extracellular to periplasm | Bosentan [extracellular space] ⇌ Bosentan [periplasm] | several | - | - | -
Biotin diffusion extracellular to periplasm | Biotin [extracellular space] ⇌ Biotin [periplasm] | several | - | - | -
Biotin uptake via permease (reversible), periplasmatic | Biotin [periplasm] ⇌ Biotin [cytosol] | several | - | - | -
butanesulfonate diffusion extracellular to periplasm | butanesulfonate [extracellular space] ⇌ butanesulfonate [periplasm] | several | - | - | -
butanesulfonate transport via ABC system, periplasmatic | ATP [cytosol] + butanesulfonate [periplasm] + H2O [cytosol] → ADP [cytosol] + butanesulfonate [cytosol] + H+ [cytosol] + phosphate [cytosol] | several | - | - | -
butyrate diffusion extracellular to periplasm | Butyrate [extracellular space] ⇌ Butyrate [periplasm] | several | - | - | -
Butyrate Transport via Proton Symport, Reversible, periplasmatic | Butyrate [periplasm] + H+ [periplasm] ⇌ Butyrate [cytosol] + H+ [cytosol] | several | - | - | -
Benzamide transport via proton symport, periplasm | Benzamide [periplasm] + H+ [periplasm] ⇌ Benzamide [cytosol] + H+ [cytosol] | several | - | - | -
Benzoic Acid Glucuronide diffusion extracellular to periplasm | Benzoic Acid Glucuronide [extracellular space] ⇌ Benzoic Acid Glucuronide [periplasm] | several | - | - | -
Glucuronate transport in via proton symport Benzoic Acid Glucuronide, periplasmatic | Benzoic Acid Glucuronide [periplasm] + H+ [periplasm] → Benzoic Acid Glucuronide [cytosol] + H+ [cytosol] | several | - | - | -
beta-glucuronidase reaction product export Benzoate, periplasmatic | benzoate [cytosol] → benzoate [periplasm] | several | - | - | -
benzoate diffusion extracellular to periplasm | benzoate [extracellular space] ⇌ benzoate [periplasm] | several | - | - | -
chenodeoxycholate diffusion extracellular to periplasm | chenodeoxycholate [extracellular space] ⇌ chenodeoxycholate [periplasm] | several | - | - | -
Bile acid transport, chenodeoxycholate, periplasmatic | chenodeoxycholate [periplasm] + H+ [periplasm] ⇌ chenodeoxycholate [cytosol] + H+ [cytosol] | several | - | - | -
calcium(2+) diffusion extracellular to periplasm | calcium(2+) [extracellular space] ⇌ calcium(2+) [periplasm] | several | 3.6.3.8 | - | -
Calcium transport via proton antiport, irreversible, periplasmatic | calcium(2+) [periplasm] + H+ [cytosol] → calcium(2+) [cytosol] + H+ [periplasm] | several | - | - | -
S-carboxy ibuprofen glucuronide diffusion extracellular to periplasm | S-carboxy ibuprofen glucuronide [extracellular space] ⇌ S-carboxy ibuprofen glucuronide [periplasm] | several | - | - | -
Glucuronate transport in via proton symport (in),S-carboxy ibuprofen glucuronide, periplasmatic | S-carboxy ibuprofen glucuronide [periplasm] + H+ [periplasm] → S-carboxy ibuprofen glucuronide [cytosol] + H+ [cytosol] | several | - | - | -
beta-glucuronidase reaction product export,S-carboxy ibuprofen, periplasmatic | S-carboxy ibuprofen [cytosol] → S-carboxy ibuprofen [periplasm] | several | - | - | -
S-carboxy ibuprofen diffusion extracellular to periplasm | S-carboxy ibuprofen [extracellular space] ⇌ S-carboxy ibuprofen [periplasm] | several | - | - | -
Cob(I)alamin diffusion extracellular to periplasm | Cob(I)alamin [extracellular space] ⇌ Cob(I)alamin [periplasm] | several | - | - | -
Cob(1)alamin transport via ABC system, periplasmatic | ATP [cytosol] + Cob(I)alamin [periplasm] + H2O [cytosol] → ADP [cytosol] + Cob(I)alamin [cytosol] + H+ [cytosol] + phosphate [cytosol] | several | 3.6.3.33 | - | -
Cobalamin secretion, periplasmatic | Cob(I)alamin [cytosol] → Cob(I)alamin [periplasm] | several | - | - | -
Cob(II)alamin diffusion extracellular to periplasm | Cob(II)alamin [extracellular space] ⇌ Cob(II)alamin [periplasm] | several | - | - | -
Cob(II)alamin transport via ABC system, periplasmatic | ATP [cytosol] + Cob(II)alamin [periplasm] + H2O [cytosol] → ADP [cytosol] + Cob(II)alamin [cytosol] + H+ [cytosol] + phosphate [cytosol] | several | - | - | -
Carbamazepine Glucuronide diffusion extracellular to periplasm | Carbamazepine Glucuronide [extracellular space] ⇌ Carbamazepine Glucuronide [periplasm] | several | - | - | -
Glucuronate transport in via proton symport Carbamazepine Glucuronide, periplasmatic | Carbamazepine Glucuronide [periplasm] + H+ [periplasm] → Carbamazepine Glucuronide [cytosol] + H+ [cytosol] | several | - | - | -
beta-glucuronidase reaction product export Carbamazepine, periplasmatic | Carbamazepine [cytosol] → Carbamazepine [periplasm] | several | - | - | -
Carbamazepine diffusion extracellular to periplasm | Carbamazepine [extracellular space] ⇌ Carbamazepine [periplasm] | several | - | - | -
cadmium transport out via ABC system, periplasmatic | ATP [cytosol] + Cadmium [cytosol] + H2O [cytosol] → ADP [cytosol] + Cadmium [periplasm] + H+ [cytosol] + phosphate [cytosol] | several | - | - | -
Cadmium diffusion extracellular to periplasm | Cadmium [extracellular space] ⇌ Cadmium [periplasm] | several | - | - | -
CD6168 Glucuronide diffusion extracellular to periplasm | CD6168 Glucuronide [extracellular space] ⇌ CD6168 Glucuronide [periplasm] | several | - | - | -
Glucuronate transport in via proton symport CD6168 Glucuronide, periplasmatic | CD6168 Glucuronide [periplasm] + H+ [periplasm] → CD6168 Glucuronide [cytosol] + H+ [cytosol] | several | - | - | -
beta-glucuronidase reaction product export CD6168, periplasmatic | CD6168 [cytosol] → CD6168 [periplasm] | several | - | - | -
CD6168 diffusion extracellular to periplasm | CD6168 [extracellular space] ⇌ CD6168 [periplasm] | several | - | - | -
L-cysteinylglycine diffusion extracellular to periplasm | L-cysteinylglycine [extracellular space] ⇌ L-cysteinylglycine [periplasm] | several | - | - | -
L-cysteinylglycine transport via ABC system, periplasmatic | ATP [cytosol] + L-cysteinylglycine [periplasm] + H2O [cytosol] → ADP [cytosol] + L-cysteinylglycine [cytosol] + H+ [cytosol] + phosphate [cytosol] | several | - | - | -
Chloramphenicol 3-Glucuronide diffusion extracellular to periplasm | Chloramphenicol 3-Glucuronide [extracellular space] ⇌ Chloramphenicol 3-Glucuronide [periplasm] | several | - | - | -
Glucuronate transport in via proton symport Chloramphenicol 3-Glucuronide, periplasmatic | Chloramphenicol 3-Glucuronide [periplasm] + H+ [periplasm] → Chloramphenicol 3-Glucuronide [cytosol] + H+ [cytosol] | several | - | - | -
beta-glucuronidase reaction product export Chloramphenicol, periplasmatic | Chloramphenicol [cytosol] → Chloramphenicol [periplasm] | several | - | - | -
Chloramphenicol diffusion extracellular to periplasm | Chloramphenicol [extracellular space] ⇌ Chloramphenicol [periplasm] | several | - | - | -
Cholate diffusion extracellular to periplasm | Cholate [extracellular space] ⇌ Cholate [periplasm] | several | - | - | -
Bile acid transport, cholate, periplasmatic | Cholate [periplasm] + H+ [periplasm] ⇌ Cholate [cytosol] + H+ [cytosol] | several | - | - | -
Choline diffusion extracellular to periplasm | Choline [extracellular space] ⇌ Choline [periplasm] | several | - | - | -
choline transport via proton symport, reversible, periplasmatic | Choline [periplasm] + H+ [periplasm] ⇌ Choline [cytosol] + H+ [cytosol] | several | - | - | -
Citrate diffusion extracellular to periplasm | Citrate [extracellular space] ⇌ Citrate [periplasm] | several | - | - | -
Citrate transport via succinate antiport, periplasmatic | Citrate [periplasm] + Succinate [cytosol] ⇌ Citrate [cytosol] + Succinate [periplasm] | several | - | - | -
succinate transport via proton symport (2 H), periplasmatic | 2 H+ [periplasm] + Succinate [periplasm] → 2 H+ [cytosol] + Succinate [cytosol] | several | - | - | -
Succinate transport via diffusion, periplasmatic | Succinate [cytosol] ⇌ Succinate [periplasm] | several | - | - | -
Succintate transport via proton symport (3 H), periplasmatic | 3 H+ [periplasm] + Succinate [periplasm] → 3 H+ [cytosol] + Succinate [cytosol] | several | - | - | -
Succinate diffusion extracellular to periplasm | Succinate [extracellular space] ⇌ Succinate [periplasm] | several | - | - | -
Carboxycelecoxib Glucuronide diffusion extracellular to periplasm | Carboxycelecoxib Glucuronide [extracellular space] ⇌ Carboxycelecoxib Glucuronide [periplasm] | several | - | - | -
Glucuronate transport in via proton symport Carboxycelecoxib Glucuronide, periplasmatic | Carboxycelecoxib Glucuronide [periplasm] + H+ [periplasm] → Carboxycelecoxib Glucuronide [cytosol] + H+ [cytosol] | several | - | - | -
beta-glucuronidase reaction product export Carboxycelecoxib, periplasmatic | Carboxycelecoxib [cytosol] → Carboxycelecoxib [periplasm] | several | - | - | -
Carboxycelecoxib diffusion extracellular to periplasm | Carboxycelecoxib [extracellular space] ⇌ Carboxycelecoxib [periplasm] | several | - | - | -
Celecoxib Glucuronide diffusion extracellular to periplasm | Celecoxib Glucuronide [extracellular space] ⇌ Celecoxib Glucuronide [periplasm] | several | - | - | -
Glucuronate transport in via proton symport Celecoxib Glucuronide, periplasmatic | Celecoxib Glucuronide [periplasm] + H+ [periplasm] → Celecoxib Glucuronide [cytosol] + H+ [cytosol] | several | - | - | -
beta-glucuronidase reaction product export Celecoxib, periplasmatic | Celecoxib [cytosol] → Celecoxib [periplasm] | several | - | - | -
Celecoxib diffusion extracellular to periplasm | Celecoxib [extracellular space] ⇌ Celecoxib [periplasm] | several | - | - | -
beta-glucuronidase reaction product export Clopidogrel Carboxylic Acid, periplasmatic | Clopidogrel Carboxylic Acid [cytosol] → Clopidogrel Carboxylic Acid [periplasm] | several | - | - | -
Clopidogrel Carboxylic Acid diffusion extracellular to periplasm | Clopidogrel Carboxylic Acid [extracellular space] ⇌ Clopidogrel Carboxylic Acid [periplasm] | several | - | - | -
Clopidogrel Acyl-Beta-D-Glucuronide diffusion extracellular to periplasm | Clopidogrel Acyl-Beta-D-Glucuronide [extracellular space] ⇌ Clopidogrel Acyl-Beta-D-Glucuronide [periplasm] | several | - | - | -
Glucuronate transport in via proton symport Clopidogrel Acyl-Beta-D-Glucuronide, periplasmatic | Clopidogrel Acyl-Beta-D-Glucuronide [periplasm] + H+ [periplasm] → Clopidogrel Acyl-Beta-D-Glucuronide [cytosol] + H+ [cytosol] | several | - | - | -
Chloride diffusion extracellular to periplasm | Chloride [extracellular space] ⇌ Chloride [periplasm] | several | - | - | -
Major Facilitator(MFS) TCDB:2.A.1.14.6, periplasmatic | Chloride [periplasm] ⇌ Chloride [cytosol] | several | - | - | -
carbon dioxide diffusion extracellular to periplasm | CO2 [extracellular space] ⇌ CO2 [periplasm] | several | - | - | -
CO2 Transporter via Diffusion, periplasmatic | CO2 [periplasm] ⇌ CO2 [cytosol] | several | - | - | -
Co2+ diffusion extracellular to periplasm | Co2+ [extracellular space] ⇌ Co2+ [periplasm] | several | - | - | -
cobalt transport in/out via permease (no H+), periplasmatic | Co2+ [cytosol] ⇌ Co2+ [periplasm] | several | - | - | -
L-Carnitine diffusion extracellular to periplasm | L-Carnitine [extracellular space] ⇌ L-Carnitine [periplasm] | several | - | - | -
Carnitine/butyrobetaine antiporter, periplasmatic | L-Carnitine [periplasm] + gamma-butyrobetaine [cytosol] ⇌ L-Carnitine [cytosol] + gamma-butyrobetaine [periplasm] | several | - | - | -
gamma-butyrobetaine diffusion extracellular to periplasm | gamma-butyrobetaine [extracellular space] ⇌ gamma-butyrobetaine [periplasm] | several | - | - | -
beta-glucuronidase reaction product export cerivastatin-M1, periplasmatic | cerivastatin-M1 [cytosol] → cerivastatin-M1 [periplasm] | several | - | - | -
cerivastatin-M1 diffusion extracellular to periplasm | cerivastatin-M1 [extracellular space] ⇌ cerivastatin-M1 [periplasm] | several | - | - | -
beta-glucuronidase reaction product export cerivastatin-M23, periplasmatic | cerivastatin-M23 [cytosol] → cerivastatin-M23 [periplasm] | several | - | - | -
cerivastatin-M23 diffusion extracellular to periplasm | cerivastatin-M23 [extracellular space] ⇌ cerivastatin-M23 [periplasm] | several | - | - | -
cytosine diffusion extracellular to periplasm | cytosine [extracellular space] ⇌ cytosine [periplasm] | several | - | - | -
cytosine transport in via proton symport, periplasmatic | cytosine [periplasm] + H+ [periplasm] → cytosine [cytosol] + H+ [cytosol] | several | - | - | -

Subsystem: Transport, periplasmatic